Pathway: Microbial metabolism in diverse environments - Serratia rubidaea (part 2 of 3)
KEGG pathway srz01120
Organism: Serratia rubidaea (Prokaryotes > Bacteria > Enterobacteria > Serratia)
The steps and any description are KEGG's general ones. This genome's genes are matched to them by orthology.

Further reactions:
3-Hydroxypropionyl-CoA <=> Propenoyl-CoA. 3-Hydroxypropionyl-CoA <=> Propenoyl-CoA + H2O (R03045, EC 4.2.1.17). Catalysed by enoyl-CoA hydratase: AXX16_2187; 3-hydroxyacyl-CoA dehydrogenase / enoyl-CoA hydratase / 3-hydroxybutyryl-CoA epimerase: AXX16_1906; 3-hydroxyacyl-CoA dehydrogenase / enoyl-CoA hydratase / 3-hydroxybutyryl-CoA epimerase / enoyl-CoA isomerase: AXX16_0289.
Propenoyl-CoA <=> Propanoyl-CoA. Propanoyl-CoA + NADP+ <=> Propenoyl-CoA + NADPH + H+ (R00919, EC 1.3.1.-). Catalysed by acrylyl-CoA reductase (NADPH): AXX16_1004.
Crotonoyl-CoA <=> (S)-3-Hydroxybutanoyl-CoA. (S)-3-Hydroxybutanoyl-CoA <=> Crotonoyl-CoA + H2O (R03026, EC 4.2.1.17). Catalysed by enoyl-CoA hydratase: AXX16_2187; 3-hydroxyacyl-CoA dehydrogenase / enoyl-CoA hydratase / 3-hydroxybutyryl-CoA epimerase: AXX16_1906; 3-hydroxyacyl-CoA dehydrogenase / enoyl-CoA hydratase / 3-hydroxybutyryl-CoA epimerase / enoyl-CoA isomerase: AXX16_0289.
(S)-3-Hydroxybutanoyl-CoA <=> Acetoacetyl-CoA. (S)-3-Hydroxybutanoyl-CoA + NAD+ <=> Acetoacetyl-CoA + NADH + H+ (R01975, EC 1.1.1.35). Catalysed by 3-hydroxyacyl-CoA dehydrogenase / enoyl-CoA hydratase / 3-hydroxybutyryl-CoA epimerase: AXX16_1906; 3-hydroxyacyl-CoA dehydrogenase / enoyl-CoA hydratase / 3-hydroxybutyryl-CoA epimerase / enoyl-CoA isomerase: AXX16_0289.
Acetoacetyl-CoA <=> Acetyl-CoA. 2 Acetyl-CoA <=> CoA + Acetoacetyl-CoA (R00238, EC 2.3.1.16). Catalysed by acetyl-CoA acyltransferase: AXX16_0290, AXX16_1905.
2-Hydroxymuconate <=> gamma-Oxalocrotonate (R03966, EC 5.3.2.6). Catalysed by 4-oxalocrotonate tautomerase: AXX16_2798.
Acetaldehyde <=> Acetyl-CoA. Acetaldehyde + CoA + NAD+ <=> Acetyl-CoA + NADH + H+ (R00228, EC 1.2.1.10). Catalysed by acetaldehyde dehydrogenase (acetylating): AXX16_0066; acetaldehyde dehydrogenase / alcohol dehydrogenase: AXX16_0496, AXX16_2677.
2-Hydroxy-5-methyl-cis,cis-muconate <=> 2-Oxo-5-methyl-cis-muconate (R05389, EC 5.3.2.6). Catalysed by 4-oxalocrotonate tautomerase: AXX16_2798.
Oxaloacetate + Acetyl-CoA <=> Citrate. Citrate + CoA <=> Acetyl-CoA + H2O + Oxaloacetate (R00351, EC 2.3.3.1). Catalysed by citrate synthase: AXX16_3915.
Isocitrate <=> Oxalosuccinate. Isocitrate + NADP+ <=> Oxalosuccinate + NADPH + H+ (R01899, EC 1.1.1.42). Catalysed by isocitrate dehydrogenase: AXX16_3255.
Oxalosuccinate <=> 2-Oxoglutarate. Oxalosuccinate <=> 2-Oxoglutarate + CO2 (R00268, EC 1.1.1.42). Catalysed by isocitrate dehydrogenase: AXX16_3255.
2-Oxoglutarate <=> L-Glutamate. L-Glutamate + NADP+ + H2O <=> 2-Oxoglutarate + Ammonia + NADPH + H+ (R00248, EC 1.4.1.13, 1.4.1.3, 1.4.1.4). Catalysed by glutamate dehydrogenase (NAD(P)+): AXX16_4069; glutamate dehydrogenase (NADP+): AXX16_0741; glutamate synthase (NADPH) large chain: AXX16_1066; glutamate synthase (NADPH) small chain: AXX16_1065.
5-Oxopentanoate <=> Glutarate. 5-Oxopentanoate + NAD+ + H2O <=> Glutarate + NADH + H+ (R02401, EC 1.2.1.20). Catalysed by succinate-semialdehyde dehydrogenase / glutarate-semialdehyde dehydrogenase: AXX16_1110, AXX16_2901.
(S)-2-Hydroxyglutarate <=> 2-Oxoglutarate. (S)-2-Hydroxyglutarate + Quinone <=> 2-Oxoglutarate + Hydroquinone (R12217, EC 1.1.5.13). Catalysed by (S)-2-hydroxyglutarate dehydrogenase: AXX16_3623.
L-Lysine <=> D-Lysine (R00460, EC 5.1.1.10). Catalysed by amino-acid racemase: AXX16_1879.
Delta1-Piperideine-2-carboxylate <=> L-Pipecolate. L-Pipecolate + NADP+ <=> Delta1-Piperideine-2-carboxylate + NADPH + H+ (R02203, EC 1.5.1.21). Catalysed by delta1-piperideine-2-carboxylate reductase: AXX16_3377.
2-Oxoadipate <=> (R)-2-Hydroxyglutarate. 2-Oxoadipate + Oxygen <=> (R)-2-Hydroxyglutarate + CO2 (R13011, EC 1.13.11.93). Catalysed by 2-oxoadipate dioxygenase/decarboxylase: AXX16_3477.
(R)-2-Hydroxyglutarate <=> 2-Oxoglutarate (R13036, EC 1.1.-.-). Catalysed by (R)-2-hydroxyglutarate dehydrogenase: AXX16_3102.
Glycine <=> L-Serine. 5,10-Methylenetetrahydrofolate + Glycine + H2O <=> Tetrahydrofolate + L-Serine (R00945, EC 2.1.2.1). Catalysed by glycine hydroxymethyltransferase: AXX16_1676, AXX16_2041.
Hydroxypyruvate <=> D-Glycerate. D-Glycerate + NAD+ <=> Hydroxypyruvate + NADH + H+ (R01388, EC 1.1.1.81). Catalysed by glyoxylate/hydroxypyruvate/2-ketogluconate reductase: AXX16_0509; glyoxylate/hydroxypyruvate reductase: AXX16_2569.
D-Glycerate <=> 2-Phospho-D-glycerate. D-Glycerate + ATP <=> 2-Phospho-D-glycerate + ADP (R08572, EC 2.7.1.165). Catalysed by glycerate 2-kinase: AXX16_4036, AXX16_4352.
2-Phospho-D-glycerate <=> Phosphoenolpyruvate. 2-Phospho-D-glycerate <=> Phosphoenolpyruvate + H2O (R00658, EC 4.2.1.11). Catalysed by enolase 1/2/3: AXX16_4346.
trans-Cinnamate <=> cis-3-(3-Carboxyethenyl)-3,5-cyclohexadiene-1,2-diol. trans-Cinnamate + Oxygen + NADH + H+ <=> cis-3-(3-Carboxyethenyl)-3,5-cyclohexadiene-1,2-diol + NAD+ (R06783, EC 1.14.12.19). Catalysed by 3-phenylpropionate/trans-cinnamate dioxygenase ferredoxin reductase component: AXX16_1401.
4-Methylbenzyl alcohol <=> p-Tolualdehyde. 4-Methylbenzyl alcohol + NAD+ <=> p-Tolualdehyde + NADH + H+ (R05282, EC 1.1.1.90). Catalysed by aryl-alcohol dehydrogenase: AXX16_3748.
2-Methylbenzyl alcohol <=> 2-Methylbenzaldehyde. 2-Methylbenzyl alcohol + NAD+ <=> 2-Methylbenzaldehyde + NADH + H+ (R05348, EC 1.1.1.90). Catalysed by aryl-alcohol dehydrogenase: AXX16_3748.
3-Methylbenzyl alcohol <=> 3-Methylbenzaldehyde. 3-Methylbenzyl alcohol + NAD+ <=> 3-Methylbenzaldehyde + NADH + H+ (R05347, EC 1.1.1.90). Catalysed by aryl-alcohol dehydrogenase: AXX16_3748.
Acetate <=> Acetyl-CoA. ATP + Acetate + CoA <=> AMP + Diphosphate + Acetyl-CoA (R00235, EC 6.2.1.1). Catalysed by acetyl-CoA synthetase: AXX16_0241.
CO2 <=> Formate. CO2 + Hydrogen <=> Formate (R12754, EC 1.17.98.5). Catalysed by formate dehydrogenase (hydrogenase) / hydrogen-dependent carbon dioxide reductase: AXX16_4442.
10-Formyltetrahydrofolate <=> 5,10-Methenyltetrahydrofolate. 5,10-Methenyltetrahydrofolate + H2O <=> 10-Formyltetrahydrofolate + H+ (R01655, EC 3.5.4.9). Catalysed by methylenetetrahydrofolate dehydrogenase (NADP+) / methenyltetrahydrofolate cyclohydrolase: AXX16_4009.
5,10-Methenyltetrahydrofolate <=> 5,10-Methylenetetrahydrofolate. 5,10-Methylenetetrahydrofolate + NADP+ <=> 5,10-Methenyltetrahydrofolate + NADPH (R01220, EC 1.5.1.5). Catalysed by methylenetetrahydrofolate dehydrogenase (NADP+) / methenyltetrahydrofolate cyclohydrolase: AXX16_4009.
5,10-Methylenetetrahydrofolate <=> 5-Methyltetrahydrofolate. 5-Methyltetrahydrofolate + NAD+ <=> 5,10-Methylenetetrahydrofolate + NADH + H+ (R07168, EC 1.5.1.54). Catalysed by methylenetetrahydrofolate reductase (NADH): AXX16_0681.
L-Lysine <=> Cadaverine. L-Lysine <=> Cadaverine + CO2 (R00462, EC 4.1.1.18). Catalysed by lysine decarboxylase: AXX16_1568.
Nicotinate <=> 6-Hydroxynicotinate. Nicotinate + H2O + 2 Ferricytochrome <=> 6-Hydroxynicotinate + 2 Ferrocytochrome + 2 H+ (R09473, EC 1.17.2.1). Catalysed by nicotinate dehydrogenase subunit A: AXX16_3400; nicotinate dehydrogenase subunit B: AXX16_3401.
(2R)-3-Sulfolactate <=> 3-Sulfopyruvate. (2R)-3-Sulfolactate + NAD+ <=> 3-Sulfopyruvate + NADH + H+ (R07136, EC 1.1.1.37). Catalysed by malate dehydrogenase: AXX16_0154.
Ascorbate <=> L-Ascorbate 6-phosphate. Protein N(pi)-phospho-L-histidine + Ascorbate <=> Protein histidine + L-Ascorbate 6-phosphate (R07671, EC 2.7.1.194). Catalysed by ascorbate PTS system EIIA or EIIAB component: AXX16_1960; ascorbate PTS system EIIC component: AXX16_1962.
L-Ribulose 5-phosphate <=> D-Xylulose 5-phosphate (R05850, EC 5.1.3.4). Catalysed by L-ribulose-5-phosphate 4-epimerase: AXX16_2731.
3-Oxopropanoate <=> Acetyl-CoA. 3-Oxopropanoate + CoA + NAD+ <=> Acetyl-CoA + CO2 + NADH + H+ (R00705, EC 1.2.1.18, 1.2.1.27). Catalysed by malonate-semialdehyde dehydrogenase (acetylating) / methylmalonate-semialdehyde dehydrogenase: AXX16_0755.
3-Oxopropanoate <=> Acetyl-CoA. 3-Oxopropanoate + CoA + NADP+ <=> Acetyl-CoA + CO2 + NADPH + H+ (R00706, EC 1.2.1.18). Catalysed by malonate-semialdehyde dehydrogenase (acetylating) / methylmalonate-semialdehyde dehydrogenase: AXX16_0755.
D-Fructose 6-phosphate <=> D-Fructose 1,6-bisphosphate. ATP + D-Fructose 6-phosphate <=> ADP + D-Fructose 1,6-bisphosphate (R00756, EC 2.7.1.11). Catalysed by 6-phosphofructokinase 1: AXX16_0659.
Oxaloacetate <=> Phosphoenolpyruvate. ATP + Oxaloacetate <=> ADP + Phosphoenolpyruvate + CO2 (R00341, EC 4.1.1.49). Catalysed by phosphoenolpyruvate carboxykinase (ATP): AXX16_0794, AXX16_3204.
(S)-Malate <=> Pyruvate + CO2. (S)-Malate + NADP+ <=> Pyruvate + CO2 + NADPH + H+ (R00216, EC 1.1.1.40). Catalysed by malate dehydrogenase (oxaloacetate-decarboxylating)(NADP+): AXX16_1819.
Benzyl alcohol <=> Benzaldehyde. Benzyl alcohol + NAD+ <=> Benzaldehyde + NADH + H+ (R01763, EC 1.1.1.90). Catalysed by aryl-alcohol dehydrogenase: AXX16_3748.
Nitrate <=> Nitrite. Nitrate + Hydroquinone <=> Nitrite + Quinone + H2O (R09497, EC 1.7.5.1). Catalysed by nitrate reductase / nitrite oxidoreductase, alpha subunit: AXX16_1079, AXX16_2379; nitrate reductase / nitrite oxidoreductase, beta subunit: AXX16_1078, AXX16_2380; nitrate reductase gamma subunit: AXX16_1076, AXX16_2382.
Acetaldehyde <=> Acetate. Acetaldehyde + NAD+ + H2O <=> Acetate + NADH + H+ (R00710, EC 1.2.1.3). Catalysed by alcohol / (R,R)-butanediol / aldehyde dehydrogenase: AXX16_3425.
Acetaldehyde <=> Acetate. Acetaldehyde + NADP+ + H2O <=> Acetate + NADPH + H+ (R00711, EC 1.2.1.-). Catalysed by aldehyde dehydrogenase: AXX16_1281, AXX16_3340.
Glycolate <=> Glyoxylate. Glycolate + NADP+ <=> Glyoxylate + NADPH + H+ (R00465, EC 1.1.1.79). Catalysed by glyoxylate/hydroxypyruvate/2-ketogluconate reductase: AXX16_0509; glyoxylate/hydroxypyruvate reductase: AXX16_2569.
(S)-Malate <=> Glyoxylate. (S)-Malate + CoA <=> Acetyl-CoA + H2O + Glyoxylate (R00472, EC 2.3.3.9). Catalysed by malate synthase: AXX16_0915.
Pyruvate <=> Phosphoenolpyruvate. ATP + Pyruvate <=> ADP + Phosphoenolpyruvate (R00200, EC 2.7.1.40). Catalysed by pyruvate kinase: AXX16_2613, AXX16_3092.
Phosphonoacetaldehyde <=> Acetaldehyde. Phosphonoacetaldehyde + H2O <=> Acetaldehyde + Orthophosphate (R00747, EC 3.11.1.1). Catalysed by phosphonoacetaldehyde hydrolase: AXX16_3183.
Pyruvate <=> Acetyl-CoA. Pyruvate + CoA + NAD+ <=> Acetyl-CoA + CO2 + NADH + H+ (R00209, EC 1.2.1.104). Catalysed by pyruvate dehydrogenase E1 component: AXX16_1338; dihydrolipoyl dehydrogenase: AXX16_1340; pyruvate dehydrogenase E2 component (dihydrolipoyllysine-residue acetyltransferase): AXX16_1339.
Pyruvate <=> Acetyl-CoA. Acetyl-CoA + Formate <=> CoA + Pyruvate (R00212, EC 2.3.1.54). Catalysed by formate C-acetyltransferase: AXX16_3492.
Pyruvate + Succinate semialdehyde <=> 2,4-Dihydroxyhept-2-enedioate. Succinate semialdehyde + Pyruvate <=> 2,4-Dihydroxyhept-2-enedioate (R01647, EC 4.1.2.52). Catalysed by 4-hydroxy-2-oxoheptanedioate aldolase: AXX16_4533.
Succinate semialdehyde <=> Succinate. Succinate semialdehyde + NAD+ + H2O <=> Succinate + NADH + H+ (R00713, EC 1.2.1.16). Catalysed by succinate-semialdehyde dehydrogenase / glutarate-semialdehyde dehydrogenase: AXX16_1110, AXX16_2901.
Succinate semialdehyde <=> Succinate. Succinate semialdehyde + NADP+ + H2O <=> Succinate + NADPH + H+ (R00714, EC 1.2.1.16, 1.2.1.79). Catalysed by succinate-semialdehyde dehydrogenase / glutarate-semialdehyde dehydrogenase: AXX16_1110, AXX16_2901.
(S)-3-Hydroxybutanoyl-CoA <=> Acetoacetyl-CoA. (S)-3-Hydroxybutanoyl-CoA + NADP+ <=> Acetoacetyl-CoA + NADPH + H+ (R01976, EC 1.1.1.157). Catalysed by 3-hydroxybutyryl-CoA dehydrogenase: AXX16_2185, AXX16_4565.
4-Methylcatechol <=> 3-Methyl-cis,cis-hexadienedioate. 4-Methylcatechol + Oxygen <=> 3-Methyl-cis,cis-hexadienedioate (R05299, EC 1.13.11.1). Catalysed by catechol 1,2-dioxygenase: AXX16_2223.
3-Methyl-cis,cis-hexadienedioate <=> 3-Methylmuconolactone (R09229, EC 5.5.1.1). Catalysed by muconate cycloisomerase: AXX16_2226.
L-Glutamate <=> L-Glutamine. 2 L-Glutamate + NADP+ <=> L-Glutamine + 2-Oxoglutarate + NADPH + H+ (R00114, EC 1.4.1.13). Catalysed by glutamate synthase (NADPH) large chain: AXX16_1066; glutamate synthase (NADPH) small chain: AXX16_1065.
L-Glutamate <=> 2-Oxoglutarate. L-Glutamate + NAD+ + H2O <=> 2-Oxoglutarate + Ammonia + NADH + H+ (R00243, EC 1.4.1.3). Catalysed by glutamate dehydrogenase (NAD(P)+): AXX16_4069.
2-Oxoglutarate <=> Succinyl-CoA. 2-Oxoglutarate + CoA + NAD+ <=> Succinyl-CoA + CO2 + NADH + H+ (R08549, EC 1.2.1.105). Catalysed by 2-oxoglutarate dehydrogenase E1 component: AXX16_3909; dihydrolipoyl dehydrogenase: AXX16_1340; 2-oxoglutarate dehydrogenase E2 component (dihydrolipoamide succinyltransferase): AXX16_3908.
4-Aminobutanoate <=> Succinate semialdehyde. 4-Aminobutanoate + 2-Oxoglutarate <=> Succinate semialdehyde + L-Glutamate (R01648, EC 2.6.1.19). Catalysed by 4-aminobutyrate aminotransferase: AXX16_1109.
L-Glutamate <=> L-Glutamyl-tRNA(Glu). tRNA(Glu) + L-Glutamate + ATP <=> L-Glutamyl-tRNA(Glu) + Diphosphate + AMP (R05578, EC 6.1.1.17). Catalysed by glutamyl-tRNA synthetase: AXX16_1871.
L-Glutamyl-tRNA(Glu) <=> (S)-4-Amino-5-oxopentanoate. L-Glutamyl-tRNA(Glu) + NADPH + H+ <=> (S)-4-Amino-5-oxopentanoate + tRNA(Glu) + NADP+ (R04109, EC 1.2.1.70). Catalysed by glutamyl-tRNA reductase: AXX16_2560.
(S)-4-Amino-5-oxopentanoate <=> 5-Aminolevulinate. 5-Aminolevulinate <=> (S)-4-Amino-5-oxopentanoate (R02272, EC 5.4.3.8). Catalysed by glutamate-1-semialdehyde 2,1-aminomutase: AXX16_4368.
5-Aminolevulinate <=> Porphobilinogen. 2 5-Aminolevulinate <=> Porphobilinogen + 2 H2O (R00036, EC 4.2.1.24). Catalysed by porphobilinogen synthase: AXX16_0295, AXX16_3359.
Porphobilinogen <=> Hydroxymethylbilane. 4 Porphobilinogen + H2O <=> Hydroxymethylbilane + 4 Ammonia (R00084, EC 2.5.1.61). Catalysed by hydroxymethylbilane synthase: AXX16_0378.
Hydroxymethylbilane <=> Uroporphyrinogen III. Hydroxymethylbilane <=> Uroporphyrinogen III + H2O (R03165, EC 4.2.1.75). Catalysed by uroporphyrinogen-III synthase: AXX16_0379.
Uroporphyrinogen III <=> Precorrin 2. 2 S-Adenosyl-L-methionine + Uroporphyrinogen III <=> 2 S-Adenosyl-L-homocysteine + Precorrin 2 (R03194, EC 2.1.1.107). Catalysed by uroporphyrin-III C-methyltransferase / precorrin-2 dehydrogenase / sirohydrochlorin ferrochelatase: AXX16_0815, AXX16_4326; uroporphyrin-III C-methyltransferase: AXX16_0380.
Precorrin 2 <=> Sirohydrochlorin. Precorrin 2 + NAD+ <=> Sirohydrochlorin + NADH + H+ (R03947, EC 1.3.1.76). Catalysed by uroporphyrin-III C-methyltransferase / precorrin-2 dehydrogenase / sirohydrochlorin ferrochelatase: AXX16_0815, AXX16_4326.
Isocitrate <=> Glyoxylate. Isocitrate <=> Succinate + Glyoxylate (R00479, EC 4.1.3.1). Catalysed by isocitrate/methylisocitrate lyase: AXX16_0916.
3-Phospho-D-glycerate <=> 3-Phosphonooxypyruvate. 3-Phospho-D-glycerate + NAD+ <=> 3-Phosphonooxypyruvate + NADH + H+ (R01513, EC 1.1.1.95). Catalysed by D-3-phosphoglycerate dehydrogenase / 2-oxoglutarate reductase: AXX16_1425, AXX16_3566.
Glycerone phosphate <=> Methylglyoxal. Glycerone phosphate <=> Methylglyoxal + Orthophosphate (R01016, EC 4.2.3.3). Catalysed by methylglyoxal synthase: AXX16_3432.
D-Ribose 5-phosphate <=> 5-Phospho-alpha-D-ribose 1-diphosphate. ATP + D-Ribose 5-phosphate <=> AMP + 5-Phospho-alpha-D-ribose 1-diphosphate (R01049, EC 2.7.6.1). Catalysed by ribose-phosphate pyrophosphokinase: AXX16_0850, AXX16_2556.
L-Lysine <=> N6-Hydroxy-L-lysine. L-Lysine + Oxygen + NADPH + H+ <=> N6-Hydroxy-L-lysine + NADP+ + H2O (R00448, EC 1.14.13.59). Catalysed by lysine N6-hydroxylase: AXX16_4217.
N6-Hydroxy-L-lysine <=> N6-Acetyl-N6-hydroxy-L-lysine. Acetyl-CoA + N6-Hydroxy-L-lysine <=> CoA + N6-Acetyl-N6-hydroxy-L-lysine (R03168, EC 2.3.1.102). Catalysed by acetyl CoA:N6-hydroxylysine acetyl transferase: AXX16_4215.
N6-Acetyl-N6-hydroxy-L-lysine <=> N2-Citryl-N6-acetyl-N6-hydroxy-L-lysine. Citrate + N6-Acetyl-N6-hydroxy-L-lysine + ATP <=> N2-Citryl-N6-acetyl-N6-hydroxy-L-lysine + AMP + Diphosphate (R10090, EC 6.3.2.38). Catalysed by N2-citryl-N6-acetyl-N6-hydroxylysine synthase: AXX16_4214.
N2-Citryl-N6-acetyl-N6-hydroxy-L-lysine <=> Aerobactin. N2-Citryl-N6-acetyl-N6-hydroxy-L-lysine + N6-Acetyl-N6-hydroxy-L-lysine + ATP <=> Aerobactin + AMP + Diphosphate (R10091, EC 6.3.2.39). Catalysed by aerobactin synthase: AXX16_4216.
L-Serine <=> O-Acetyl-L-serine. L-Serine + Acetyl-CoA <=> O-Acetyl-L-serine + CoA (R00586, EC 2.3.1.30). Catalysed by serine O-acetyltransferase: AXX16_0652.
Hydrogen sulfide + O-Acetyl-L-serine <=> Acetate + L-Cysteine. O-Acetyl-L-serine + Hydrogen sulfide <=> L-Cysteine + Acetate (R00897, EC 2.5.1.47). Catalysed by cysteine synthase: AXX16_1842.
L-Serine <=> 5,10-Methylenetetrahydromethanopterin. L-Serine + 5,6,7,8-Tetrahydromethanopterin <=> 5,10-Methylenetetrahydromethanopterin + Glycine + H2O (R09099, EC 2.1.2.1). Catalysed by glycine hydroxymethyltransferase: AXX16_1676, AXX16_2041.
2-Phospho-D-glycerate <=> 3-Phospho-D-glycerate (R01518, EC 5.4.2.11, 5.4.2.12). Catalysed by 2,3-bisphosphoglycerate-dependent phosphoglycerate mutase: AXX16_3876; 2,3-bisphosphoglycerate-independent phosphoglycerate mutase: AXX16_0647; 2,3-bisphosphoglycerate-dependent phosphoglycerate mutase: AXX16_0431, AXX16_4485.
alpha-D-Glucose 6-phosphate <=> beta-D-Fructose 6-phosphate (R02740, EC 5.3.1.9). Catalysed by glucose-6-phosphate isomerase: AXX16_0929.
Toluate <=> cis-1,2-Dihydroxy-4-methylcyclohexa-3,5-diene-1-carboxylate. Toluate + Oxygen + NADPH + H+ <=> cis-1,2-Dihydroxy-4-methylcyclohexa-3,5-diene-1-carboxylate + NADP+ (R05291, EC 1.14.12.-). Catalysed by benzoate/toluate 1,2-dioxygenase subunit alpha: AXX16_2222; benzoate/toluate 1,2-dioxygenase subunit beta: AXX16_2221; benzoate/toluate 1,2-dioxygenase reductase component: AXX16_2220.
cis-1,2-Dihydroxy-4-methylcyclohexa-3,5-diene-1-carboxylate <=> 4-Methylcatechol. cis-1,2-Dihydroxy-4-methylcyclohexa-3,5-diene-1-carboxylate + NADP+ <=> 4-Methylcatechol + CO2 + NADPH + H+ (R05293, EC 1.3.1.67). Catalysed by dihydroxycyclohexadiene carboxylate dehydrogenase: AXX16_2219.
4-Hydroxybenzoate <=> Phenol. 4-Hydroxybenzoate <=> Phenol + CO2 (R01238, EC 4.1.1.61). Catalysed by flavin prenyltransferase: AXX16_1949.
Formate <=> CO2. Formate + NAD+ <=> H+ + CO2 + NADH (R00519, EC 1.17.1.9). Catalysed by formate dehydrogenase major subunit: AXX16_0487; formate dehydrogenase iron-sulfur subunit: AXX16_0486; formate dehydrogenase subunit gamma: AXX16_0485.
Benzoate <=> (1R,6S)-1,6-Dihydroxycyclohexa-2,4-diene-1-carboxylate. Benzoate + NADPH + H+ + Oxygen <=> (1R,6S)-1,6-Dihydroxycyclohexa-2,4-diene-1-carboxylate + NADP+ (R05622, EC 1.14.12.10). Catalysed by benzoate/toluate 1,2-dioxygenase subunit alpha: AXX16_2222; benzoate/toluate 1,2-dioxygenase subunit beta: AXX16_2221; benzoate/toluate 1,2-dioxygenase reductase component: AXX16_2220.
Formaldehyde <=> Formate. Formaldehyde + NAD+ + H2O <=> Formate + NADH + H+ (R00604, EC 1.2.1.46). Catalysed by glutathione-independent formaldehyde dehydrogenase: AXX16_2841.
S-(Hydroxymethyl)glutathione <=> S-Formylglutathione. S-(Hydroxymethyl)glutathione + NAD+ <=> S-Formylglutathione + NADH + H+ (R06983, EC 1.1.1.284). Catalysed by S-(hydroxymethyl)glutathione dehydrogenase / alcohol dehydrogenase: AXX16_3631.
S-Formylglutathione <=> Formate. S-Formylglutathione + H2O <=> Formate + Glutathione (R00527, EC 3.1.2.12). Catalysed by S-formylglutathione hydrolase: AXX16_3632.
D-Gluconic acid <=> 6-Phospho-D-gluconate. ATP + D-Gluconic acid <=> ADP + 6-Phospho-D-gluconate (R01737, EC 2.7.1.12). Catalysed by gluconokinase: AXX16_0767, AXX16_0921.
D-Gluconic acid <=> 2-Keto-D-gluconic acid. D-Gluconic acid + NADP+ <=> 2-Keto-D-gluconic acid + NADPH + H+ (R01739, EC 1.1.1.215). Catalysed by glyoxylate/hydroxypyruvate/2-ketogluconate reductase: AXX16_0509.
D-Gluconic acid <=> 2-Keto-D-gluconic acid. D-Gluconic acid + FAD <=> 2-Keto-D-gluconic acid + FADH2 (R01741, EC 1.1.99.3). Catalysed by gluconate 2-dehydrogenase alpha chain: AXX16_0962, AXX16_3164; gluconate 2-dehydrogenase gamma chain: AXX16_0963, AXX16_3165.
2-Dehydro-3-deoxy-D-gluconate <=> (4S)-4,6-Dihydroxy-2,5-dioxohexanoate. 2-Dehydro-3-deoxy-D-gluconate + NAD+ <=> (4S)-4,6-Dihydroxy-2,5-dioxohexanoate + NADH + H+ (R01542, EC 1.1.1.127). Catalysed by 2-dehydro-3-deoxy-D-gluconate 5-dehydrogenase: AXX16_3180.
L-Aspartate 4-semialdehyde <=> (2S,4S)-4-Hydroxy-2,3,4,5-tetrahydrodipicolinate. L-Aspartate 4-semialdehyde + Pyruvate <=> (2S,4S)-4-Hydroxy-2,3,4,5-tetrahydrodipicolinate + H2O (R10147, EC 4.3.3.7). Catalysed by 4-hydroxy-tetrahydrodipicolinate synthase: AXX16_1784, AXX16_3054, AXX16_3817.
L-2,4-Diaminobutanoate <=> 1,3-Diaminopropane. L-2,4-Diaminobutanoate <=> 1,3-Diaminopropane + CO2 (R07650, EC 4.1.1.86). Catalysed by L-2,4-diaminobutyrate decarboxylase: AXX16_2856.
5-Hydroxyectoine <=> (2S,3S)-2-Acetamido-3-hydroxy-4-aminobutyrate. 5-Hydroxyectoine + H2O <=> (2S,3S)-2-Acetamido-3-hydroxy-4-aminobutyrate (R13638, EC 3.5.4.44). Catalysed by ectoine hydrolase: AXX16_2864.
(2S,3S)-2-Acetamido-3-hydroxy-4-aminobutyrate <=> 4-Amino-L-allothreonine. (2S,3S)-2-Acetamido-3-hydroxy-4-aminobutyrate + H2O <=> 4-Amino-L-allothreonine + Acetate (R13639, EC 3.5.1.125). Catalysed by N2-acetyl-L-2,4-diaminobutanoate deacetylase: AXX16_2865.
2-Oxohept-3-enedioate <=> 2,4-Dihydroxyhept-2-enedioate. 2-Oxohept-3-enedioate + H2O <=> 2,4-Dihydroxyhept-2-enedioate (R04132, EC 4.2.1.-). Catalysed by 2-oxo-hept-3-ene-1,7-dioate hydratase: AXX16_4534.
3-Hydroxypimeloyl-CoA <=> 3-Oxopimeloyl-CoA. 3-Hydroxypimeloyl-CoA + NAD+ <=> 3-Oxopimeloyl-CoA + NADH + H+ (R05305, EC 1.1.1.35). Catalysed by 3-hydroxyacyl-CoA dehydrogenase / enoyl-CoA hydratase / 3-hydroxybutyryl-CoA epimerase: AXX16_1906; 3-hydroxyacyl-CoA dehydrogenase / enoyl-CoA hydratase / 3-hydroxybutyryl-CoA epimerase / enoyl-CoA isomerase: AXX16_0289.
3-Oxopimeloyl-CoA <=> Glutaryl-CoA. 3-Oxopimeloyl-CoA + CoA <=> Glutaryl-CoA + Acetyl-CoA (R05586, EC 2.3.1.16). Catalysed by acetyl-CoA acyltransferase: AXX16_0290, AXX16_1905.
Xanthine <=> Urate. Xanthine + NAD+ + H2O <=> Urate + NADH + H+ (R02103, EC 1.17.1.4). Catalysed by xanthine dehydrogenase large subunit: AXX16_2779.
5-Hydroxyisourate <=> 5-Hydroxy-2-oxo-4-ureido-2,5-dihydro-1H-imidazole-5-carboxylate. 5-Hydroxyisourate + H2O <=> 5-Hydroxy-2-oxo-4-ureido-2,5-dihydro-1H-imidazole-5-carboxylate (R06601, EC 3.5.2.17). Catalysed by 5-hydroxyisourate hydrolase: AXX16_3418.
5-Hydroxy-2-oxo-4-ureido-2,5-dihydro-1H-imidazole-5-carboxylate <=> (S)-Allantoin. 5-Hydroxy-2-oxo-4-ureido-2,5-dihydro-1H-imidazole-5-carboxylate <=> (S)-Allantoin + CO2 (R06604, EC 4.1.1.97). Catalysed by 2-oxo-4-hydroxy-4-carboxy-5-ureidoimidazoline decarboxylase: AXX16_3419.
(S)-Allantoin <=> Allantoate. (S)-Allantoin + H2O <=> Allantoate (R02425, EC 3.5.2.5). Catalysed by allantoinase: AXX16_3414.
Ammonia <=> L-Glutamine. ATP + L-Glutamate + Ammonia <=> ADP + Orthophosphate + L-Glutamine (R00253, EC 6.3.1.2). Catalysed by glutamine synthetase: AXX16_0592.
Allantoate <=> (S)-Ureidoglycine. Allantoate + H2O <=> (S)-Ureidoglycine + Ammonia + CO2 (R02423, EC 3.5.3.9). Catalysed by allantoate deiminase: AXX16_3403.
(S)-Allantoin <=> (R)(-)-Allantoin (R03925, EC 5.1.99.3). Catalysed by allantoin racemase: AXX16_3415.
Urate <=> 5-Hydroxyisourate. Urate + NADH + H+ + Oxygen <=> 5-Hydroxyisourate + NAD+ + H2O (R09514, EC 1.14.13.113). Catalysed by FAD-dependent urate hydroxylase: AXX16_3421.
3'-Phosphoadenylyl sulfate <=> Adenylyl sulfate. 3'-Phosphoadenylyl sulfate + H2O <=> Adenylyl sulfate + Orthophosphate (R00508, EC 3.1.3.7). Catalysed by 3'(2'), 5'-bisphosphate nucleotidase: AXX16_0170.
O-Succinyl-L-homoserine + Hydrogen sulfide <=> L-Homocysteine + Succinate (R01288, EC 2.5.1.48). Catalysed by cystathionine gamma-synthase: AXX16_0679.
Hydrogen sulfide <=> Polysulfide. n Hydrogen sulfide + n Quinone <=> Polysulfide + n Hydroquinone (R10152, EC 1.8.5.4). Catalysed by sulfide:quinone oxidoreductase: AXX16_4345.
Thiosulfate <=> Sulfite. Thiosulfate + Cyanide ion <=> Sulfite + Thiocyanate (R01931, EC 2.8.1.1). Catalysed by thiosulfate/3-mercaptopyruvate sulfurtransferase: AXX16_3756; thiosulfate sulfurtransferase: AXX16_0776.
Parapyruvate <=> Pyruvate. Parapyruvate <=> 2 Pyruvate (R00008, EC 4.1.3.17). Catalysed by 4-hydroxy-4-methyl-2-oxoglutarate aldolase: AXX16_3211.
Carbamoyl phosphate <=> Ammonia + CO2. ATP + Ammonia + HCO3- <=> ADP + Carbamoyl phosphate + H2O (R00150, EC 2.7.2.2). Catalysed by carbamate kinase: AXX16_4431.
D-Glucose 1-phosphate <=> UDP-glucose. UTP + D-Glucose 1-phosphate <=> Diphosphate + UDP-glucose (R00289, EC 2.7.7.9). Catalysed by UTP--glucose-1-phosphate uridylyltransferase: AXX16_2672, AXX16_3606, AXX16_3607.
UDP-glucose <=> UDP-glucuronate. UDP-glucose + H2O + 2 NAD+ <=> UDP-glucuronate + 2 NADH + 2 H+ (R00286, EC 1.1.1.22). Catalysed by UDPglucose 6-dehydrogenase: AXX16_2673.
4-Carboxy-4-hydroxy-2-oxoadipate <=> Pyruvate + Oxaloacetate. 4-Carboxy-4-hydroxy-2-oxoadipate <=> Oxaloacetate + Pyruvate (R00350, EC 4.1.3.17). Catalysed by 4-hydroxy-4-methyl-2-oxoglutarate aldolase: AXX16_3211.
O-Phospho-L-serine <=> L-Serine. O-Phospho-L-serine + H2O <=> L-Serine + Orthophosphate (R00582, EC 3.1.3.3). Catalysed by phosphoserine phosphatase: AXX16_4496.
